Cardiolipin Biosynthesis CL(i-14:0/a-15:0/i-16:0/i-15:0) (SMP0061344, PW062295)

Organism: Homo sapiens
Category: Disease

Reactions and transport
1. NADH + Dihydroxyacetone phosphate + Hydrogen Ion => NAD + Glycerol 3-phosphate; catalyst: Glycerol-3-phosphate dehydrogenase [NAD(+)], cytoplasmic (GPD1)
2. Isotetradecanoyl-CoA + Glycerol 3-phosphate => Coenzyme A + LPA(i-14:0/0:0); catalyst: Glycerol-3-phosphate acyltransferase 1, mitochondrial (GPAM)
3. LPA(i-14:0/0:0) + Anteisopentadecanoyl-CoA => Coenzyme A + PA(i-14:0/a-15:0); catalyst: 1-acyl-sn-glycerol-3-phosphate acyltransferase epsilon (AGPAT5)
4. Cytidine triphosphate + PA(i-14:0/a-15:0) => CDP-DG(i-14:0/a-15:0) + Pyrophosphate; catalyst: Phosphatidate cytidylyltransferase 2 (CDS2); EC 2.7.7.41
5. CDP-DG(i-14:0/a-15:0) + Glycerol 3-phosphate => Cytidine monophosphate + PGP(i-14:0/a-15:0); catalyst: CDP-diacylglycerol--glycerol-3-phosphate 3-phosphatidyltransferase, mitochondrial (PGS1); EC 2.7.8.5
6. Water + PGP(i-14:0/a-15:0) => PG(i-14:0/a-15:0) + Phosphate; catalyst: Phosphatidylglycerophosphatase and protein-tyrosine phosphatase 1 (PTPMT1)
7. CDP-DG(i-16:0/i-15:0) + PG(i-14:0/a-15:0) => Cytidine monophosphate + CL(i-14:0/a-15:0/i-16:0/i-15:0); catalyst: Cardiolipin synthase (CRLS1)

Linked pathways
Glycolysis via Dihydroxyacetone phosphate

Proteins
Phosphatidate cytidylyltransferase 2 (CDS2, O95674); Cardiolipin synthase (CRLS1, Q9UJA2); CDP-diacylglycerol--glycerol-3-phosphate 3-phosphatidyltransferase, mitochondrial (PGS1, Q32NB8); Glycerol-3-phosphate acyltransferase 1, mitochondrial (GPAM, Q9HCL2); Glycerol-3-phosphate dehydrogenase [NAD(+)], cytoplasmic (GPD1, P21695); Phosphatidylglycerophosphatase and protein-tyrosine phosphatase 1 (PTPMT1, Q8WUK0); 1-acyl-sn-glycerol-3-phosphate acyltransferase epsilon (AGPAT5, Q9NUQ2)

Metabolites
Anteisopentadecanoyl-CoA; CDP-DG(i-14:0/a-15:0); CDP-DG(i-16:0/i-15:0); CL(i-14:0/a-15:0/i-16:0/i-15:0); Coenzyme A; Cytidine monophosphate; Cytidine triphosphate; Dihydroxyacetone phosphate; Glycerol 3-phosphate; Hydrogen Ion; Isotetradecanoyl-CoA; LPA(i-14:0/0:0); NAD; NADH; PA(i-14:0/a-15:0); PG(i-14:0/a-15:0); PGP(i-14:0/a-15:0); Phosphate; Pyrophosphate; Water

Description
Cardiolipin (CL) is an important component of the inner mitochondrial membrane where it constitutes about 20% of the total lipid composition. It is essential for the optimal function of numerous enzymes that are involved in mitochondrial energy metabolism. (Wikipedia) Cardiolipin biosynthesis occurs mainly in the mitochondria, but there also exists an alternative synthesis route for CDP-diacylglycerol that takes place in the endoplasmic reticulum. This second route may supplement this pathway. All membrane-localized enzymes are coloured dark green in the image. First, dihydroxyacetone phosphate (or glycerone phosphate) from glycolysis is used by the cytosolic enzyme glycerol-3-phosphate dehydrogenase [NAD(+)] to synthesize sn-glycerol 3-phosphate. Second, the mitochondrial outer membrane enzyme glycerol-3-phosphate acyltransferase esterifies an acyl-group to the sn-1 position of sn-glycerol 3-phosphate to form 1-acyl-sn-glycerol 3-phosphate (lysophosphatidic acid or LPA). Third, the enzyme 1-acyl-sn-glycerol-3-phosphate acyltransferase converts LPA into phosphatidic acid (PA or 1,2-diacyl-sn-glycerol 3-phosphate) by esterifying an acyl-group to the sn-2 position of the glycerol backbone. PA is then transferred to the inner mitochondrial membrane to continue cardiolipin synthesis. Fourth, magnesium-dependent phosphatidate cytidylyltransferase catalyzes the conversion of PA into CDP-diacylglycerol. Fifth, CDP-diacylglycerol--glycerol-3-phosphate 3-phosphatidyltransferase synthesizes phosphatidylglycerophosphate (PGP). Sixth, phosphatidylglycerophosphatase and protein-tyrosine phosphatase dephosphorylates PGP to form phosphatidylglycerol (PG). Last, cardiolipin synthase catalyzes the synthesis of cardiolipin by transferring a phosphatidyl group from a second CDP-diacylglycerol to PG. It requires a divalent metal cation cofactor. Newly synthesized cardiolipins undergo remodeling, a process carried out by the enzyme tafazzin. A mutated tafazzin gene disrupts this post-synthetic remodeling and causes Barth syndrome (BTHS), an X-linked human disease (PMID: 16973164). BTHS patients seem to lack acyl specificity and consequently, many potential cardiolipin species can exist (PMID: 16226238).

References
PMID 16678169, PMID 21173190, PMID 22409430, PMID 18238778, PMID 16460752, PMID 24549054, PMID 7772607, PMID 14702039, PMID 17974005